lane122s000601_bin.1.o (franciscozorrilla/soil_auxo): Glycolysis / Gluconeogenesis
Organism: an organism or community that the file does not name
14 reactions and 17 genes.
The model file names no subsystems; reactions are grouped by the subsystem or pathway that their identifiers have in BiGG, VMH, KEGG or MetaCyc, so a group may be only a fragment of its pathway.

1. Alcohol dehydrogenase (ethanol, NADP), EC 1.1.1.1, 1.1.1.184, 1.1.1.2, 1.1.1.21, 1.1.1.71
   Ethanol + Nicotinamide adenine dinucleotide phosphate <-> Acetaldehyde + H+ + Nicotinamide adenine dinucleotide phosphate - reduced  (cytosol)
   Genes: k141_440798_flag_1_multi_3_0000_len_3367_3

2. Aldose 1-epimerase (glucose)
   D-Glucose (glc__bD_c) <-> D-Glucose (glc__D_c)  (cytosol)
   Genes: k141_521295_flag_1_multi_3_0000_len_1599_1

3. Hexokinase (D-glucose:ATP), EC 2.7.1.1, 2.7.1.2
   ATP + D-Glucose -> ADP + D-Glucose 6-phosphate + H+  (cytosol)
   Genes: k141_490591_flag_1_multi_4_0000_len_3277_2

4. Glycine-cleavage complex, EC 1.8.1.4
   Dihydrolipolprotein H2S2X + Nicotinamide adenine dinucleotide -> H+ + Lipoylprotein S2X + Nicotinamide adenine dinucleotide - reduced  (cytosol)
   Genes: k141_426259_flag_1_multi_4_0000_len_1570_2 or (k141_28290_flag_1_multi_3_0000_len_2539_1 and k141_640593_flag_1_multi_2_0000_len_1507_2) or (k141_28290_flag_1_multi_3_0000_len_2539_1 and k141_301894_flag_1_multi_5_0000_len_1651_1 and k141_640593_flag_1_multi_2_0000_len_1507_2)

5. Fructose-bisphosphate aldolase, EC 4.1.2.13
   D-Fructose 1,6-bisphosphate <-> Dihydroxyacetone phosphate + Glyceraldehyde 3-phosphate  (cytosol)
   Genes: k141_437612_flag_1_multi_5_0000_len_2684_2

6. Glyceraldehyde-3-phosphate dehydrogenase, EC 1.2.1.12, 1.2.1.59
   Glyceraldehyde 3-phosphate + Nicotinamide adenine dinucleotide + Phosphate <-> 3-Phospho-D-glyceroyl phosphate + H+ + Nicotinamide adenine dinucleotide - reduced  (cytosol)
   Genes: k141_265249_flag_1_multi_4_0000_len_2133_2

7. 1,4-alpha-glucan branching enzyme (glycogen -> bglycogen), EC 2.4.1.18
   Glycogen C6H10O5 -> Branching glycogen  (cytosol)
   Genes: k141_487916_flag_1_multi_3_0000_len_1954_2

8. Glycogen debranching enzyme (bglycogen -> glycogen), EC 2.4.1.18
   Branching glycogen -> Glycogen C6H10O5  (cytosol)

9. Pyruvate dehydrogenase, EC 1.2.1.51, 1.2.4.1, 1.8.1.4, 2.3.1.12
   Coenzyme A + Nicotinamide adenine dinucleotide + Pyruvate -> Acetyl-CoA + CO2 + Nicotinamide adenine dinucleotide - reduced  (cytosol)
   Genes: k141_335276_flag_1_multi_4_0000_len_1891_1 or k141_426259_flag_1_multi_4_0000_len_1570_2 or k141_518372_flag_1_multi_4_0000_len_5015_5 or (k141_204664_flag_1_multi_3_0000_len_3232_2 and k141_518372_flag_1_multi_4_0000_len_5015_5)

10. Phosphofructokinase, EC 2.7.1.11
   ATP + D-Fructose 6-phosphate -> ADP + D-Fructose 1,6-bisphosphate + H+  (cytosol)
   Genes: k141_557766_flag_1_multi_4_0000_len_3563_2 or k141_574643_flag_1_multi_4_0000_len_1567_2

11. Phosphofructokinase (ppi-dependent, EC 2.7.1.90
   D-Fructose 1,6-bisphosphate + H+ + Phosphate -> D-Fructose 6-phosphate + Diphosphate  (cytosol)

12. Pyruvate-ferredoxin oxidoreductase, EC 1.2.7.1, 1.2.7.11
   Coenzyme A + 2 Oxidized ferredoxin + Pyruvate -> Acetyl-CoA + CO2 + 2 Reduced ferredoxin + H+  (cytosol)

13. Phosphoenolpyruvate synthase, EC 2.7.9.2
   ATP + H2O + Pyruvate -> AMP + 2 H+ + Phosphoenolpyruvate + Phosphate  (cytosol)
   Genes: k141_400899_flag_1_multi_3_0000_len_2305_1

14. Pyruvate kinase, EC 2.7.1.40
   ADP + H+ + Phosphoenolpyruvate -> ATP + Pyruvate  (cytosol)
   Genes: k141_674018_flag_1_multi_3_0000_len_2856_2

Genes: k141_440798_flag_1_multi_3_0000_len_3367_3, k141_437612_flag_1_multi_5_0000_len_2684_2, k141_521295_flag_1_multi_3_0000_len_1599_1, k141_265249_flag_1_multi_4_0000_len_2133_2, k141_426259_flag_1_multi_4_0000_len_1570_2, k141_28290_flag_1_multi_3_0000_len_2539_1, k141_640593_flag_1_multi_2_0000_len_1507_2, k141_301894_flag_1_multi_5_0000_len_1651_1, k141_487916_flag_1_multi_3_0000_len_1954_2, k141_490591_flag_1_multi_4_0000_len_3277_2, k141_335276_flag_1_multi_4_0000_len_1891_1, k141_518372_flag_1_multi_4_0000_len_5015_5, k141_204664_flag_1_multi_3_0000_len_3232_2, k141_557766_flag_1_multi_4_0000_len_3563_2, k141_574643_flag_1_multi_4_0000_len_1567_2, k141_400899_flag_1_multi_3_0000_len_2305_1, k141_674018_flag_1_multi_3_0000_len_2856_2